Metabolic pathways - Citrobacter sedlakii (part 7 of 10)
KEGG pathway csed01100
Organism: Citrobacter sedlakii (Prokaryotes > Bacteria > Enterobacteria > Citrobacter)
Derived from the reference map by orthology, which does not show that the pathway is active here.

Further reactions:
* Octanoic acid <=> [Lipoyl-carrier protein E2]-N6-octanoyl-L-lysine. ATP + Octanoic acid + Lipoyl-carrier protein E2 <=> [Lipoyl-carrier protein E2]-N6-octanoyl-L-lysine + AMP + Diphosphate (R12429, EC 6.3.1.20). Catalysed by lipoate---protein ligase: lplA (JY391_03715).
* Retinol <=> Retinal. Retinol + NAD+ <=> Retinal + NADH + H+ (R02124, EC 1.1.1.1). Catalysed by S-(hydroxymethyl)glutathione dehydrogenase / alcohol dehydrogenase: JY391_10820.
* CoA <=> Acyl-carrier protein. CoA + Apo-[acyl-carrier protein] <=> Adenosine 3',5'-bisphosphate + Acyl-carrier protein (R01625, EC 2.7.8.7, 2.7.8.-). Catalysed by holo-[acyl-carrier protein] synthase: JY391_06230; enterobactin synthetase component D / holo-[acyl-carrier protein] synthase: entD (JY391_15440); 4'-phosphopantetheinyl transferase: acpT (JY391_01385).
* Acyl-carrier protein <=> Pantetheine 4'-phosphate. Acyl-carrier protein + H2O <=> Pantetheine 4'-phosphate + Apo-[acyl-carrier protein] (R01623, EC 3.1.4.14). Catalysed by acyl carrier protein phosphodiesterase: acpH (JY391_16655).
* Pantetheine 4'-phosphate <=> Dephospho-CoA. Dephospho-CoA + H2O <=> Pantetheine 4'-phosphate + AMP (R03036, EC 3.6.1.9). Catalysed by nucleoside triphosphate diphosphatase: mazG (JY391_04590).
* Butanoyl-CoA <=> Acetoacetyl-CoA. Butanoyl-CoA + Acetoacetate <=> Butanoic acid + Acetoacetyl-CoA (R01365, EC 2.8.3.9). Catalysed by acetate CoA/acetoacetate CoA-transferase alpha subunit: atoD (JY391_01770), atoD (JY391_07650); acetate CoA/acetoacetate CoA-transferase beta subunit: JY391_01765, JY391_07645.
* Acetoacetyl-CoA <=> Acetoacetate. Succinyl-CoA + Acetoacetate <=> Succinate + Acetoacetyl-CoA (R00410, EC 2.8.3.5). Catalysed by 3-oxoacid CoA-transferase subunit A: JY391_11200; 3-oxoacid CoA-transferase subunit B: JY391_11195.
* Acetoacetyl-CoA <=> Acetoacetate. Acetoacetyl-CoA + Acetate <=> Acetoacetate + Acetyl-CoA (R01359, EC 2.8.3.8). Catalysed by acetate CoA/acetoacetate CoA-transferase alpha subunit: atoD; acetate CoA/acetoacetate CoA-transferase beta subunit: JY391_01765, JY391_07645.
* Acetoacetyl-CoA <=> (S)-3-Hydroxybutanoyl-CoA. (S)-3-Hydroxybutanoyl-CoA + NADP+ <=> Acetoacetyl-CoA + NADPH + H+ (R01976, EC 1.1.1.157). Catalysed by 3-hydroxybutyryl-CoA dehydrogenase: JY391_11185.
* (S)-3-Hydroxybutanoyl-CoA <=> (R)-3-Hydroxybutanoyl-CoA (R03276, EC 5.1.2.3). Catalysed by 3-hydroxyacyl-CoA dehydrogenase / enoyl-CoA hydratase / 3-hydroxybutyryl-CoA epimerase: fadJ; 3-hydroxyacyl-CoA dehydrogenase / enoyl-CoA hydratase / 3-hydroxybutyryl-CoA epimerase / enoyl-CoA isomerase: fadB.
* 3-Oxopropanoate <=> beta-Alanine. beta-Alanine + 2-Oxoglutarate <=> 3-Oxopropanoate + L-Glutamate (R00908, EC 2.6.1.19). Catalysed by 4-aminobutyrate aminotransferase: JY391_01580.
* Propanoyl-CoA <=> Propanoyl phosphate. Propanoyl-CoA + Orthophosphate <=> Propanoyl phosphate + CoA (R00921, EC 2.3.1.222, 2.3.1.8). Catalysed by phosphate acetyltransferase: pta; phosphate propanoyltransferase: JY391_08755.
* Propanoyl-CoA <=> 2-Methylacetoacetyl-CoA. Propanoyl-CoA + Acetyl-CoA <=> CoA + 2-Methylacetoacetyl-CoA (R00927, EC 2.3.1.16). Catalysed by acetyl-CoA acyltransferase: fadI, fadA.
* 2,5-Dichloro-4-oxohex-2-enedioate <=> 2,5-Dichloro-carboxymethylenebut-2-en-4-olide. 2,5-Dichloro-carboxymethylenebut-2-en-4-olide + H2O <=> 2,5-Dichloro-4-oxohex-2-enedioate (R06835, EC 3.1.1.45). Catalysed by carboxymethylenebutenolidase: JY391_18820, JY391_21925.
* Fumarate <=> L-Aspartate. L-Aspartate <=> Fumarate + Ammonia (R00490, EC 4.3.1.1). Catalysed by aspartate ammonia-lyase: aspA (JY391_20090).
* L-Glutamate <=> L-Glutamine. L-Glutamine + H2O <=> L-Glutamate + Ammonia (R00256, EC 3.5.1.2, 6.3.5.5). Catalysed by glutaminase: glsB (JY391_11325), glsA (JY391_14770); carbamoyl-phosphate synthase large subunit: carB; carbamoyl-phosphate synthase small subunit: carA.
* 2-Oxoglutaramate <=> 2-Oxoglutarate. 2-Oxoglutaramate + H2O <=> 2-Oxoglutarate + Ammonia (R00269, EC 3.5.1.3). Catalysed by omega-amidase: JY391_17250.
* L-Glutamate <=> D-Glutamate (R00260, EC 5.1.1.3). Catalysed by glutamate racemase: murI (JY391_21240).
* 2-Oxoglutarate <=> L-Glutamate. 2 L-Glutamate + NADP+ <=> L-Glutamine + 2-Oxoglutarate + NADPH + H+ (R00114, EC 1.4.1.13). Catalysed by glutamate synthase (NADPH) large chain: gltB; glutamate synthase (NADPH) small chain: gltD.
* L-Glutamate <=> (S)-1-Pyrroline-5-carboxylate. (S)-1-Pyrroline-5-carboxylate + NAD+ + 2 H2O <=> L-Glutamate + NADH + H+ (R00707, EC 1.2.1.88). Catalysed by RHH-type transcriptional regulator, proline utilization regulon repressor / proline dehydrogenase / delta 1-pyrroline-5-carboxylate dehydrogenase: putA.
* 2-Hydroxy-3-oxopropanoate <=> 2-Dehydro-3-deoxy-D-glucarate. 2-Hydroxy-3-oxopropanoate + Pyruvate <=> 2-Dehydro-3-deoxy-D-glucarate (R03277, EC 4.1.2.20). Catalysed by 2-dehydro-3-deoxyglucarate aldolase: garL (JY391_03150).
* Glyoxylate <=> Glycolate. Glycolate + NADP+ <=> Glyoxylate + NADPH + H+ (R00465, EC 1.1.1.79). Catalysed by glyoxylate/hydroxypyruvate/2-ketogluconate reductase: ghrB; glyoxylate/hydroxypyruvate reductase: ghrA.
* (4R)-4-Hydroxy-2-oxoglutarate <=> L-erythro-4-Hydroxyglutamate. L-erythro-4-Hydroxyglutamate + 2-Oxoglutarate <=> (4R)-4-Hydroxy-2-oxoglutarate + L-Glutamate (R05052, EC 2.6.1.1). Catalysed by aspartate aminotransferase: aspC.
* L-erythro-4-Hydroxyglutamate <=> L-1-Pyrroline-3-hydroxy-5-carboxylate. L-1-Pyrroline-3-hydroxy-5-carboxylate + NAD+ + 2 H2O <=> L-erythro-4-Hydroxyglutamate + NADH + H+ (R04444, EC 1.2.1.88). Catalysed by RHH-type transcriptional regulator, proline utilization regulon repressor / proline dehydrogenase / delta 1-pyrroline-5-carboxylate dehydrogenase: putA.
* L-erythro-4-Hydroxyglutamate <=> L-1-Pyrroline-3-hydroxy-5-carboxylate. L-1-Pyrroline-3-hydroxy-5-carboxylate + NADP+ + 2 H2O <=> L-erythro-4-Hydroxyglutamate + NADPH + H+ (R04445, EC 1.2.1.88). Catalysed by RHH-type transcriptional regulator, proline utilization regulon repressor / proline dehydrogenase / delta 1-pyrroline-5-carboxylate dehydrogenase: putA.
* L-erythro-4-Hydroxyglutamate <=> L-4-Hydroxyglutamate semialdehyde. L-erythro-4-Hydroxyglutamate + NADH + H+ <=> L-4-Hydroxyglutamate semialdehyde + NAD+ + H2O (R05051, EC 1.2.1.88). Catalysed by RHH-type transcriptional regulator, proline utilization regulon repressor / proline dehydrogenase / delta 1-pyrroline-5-carboxylate dehydrogenase: putA.
* Glycolaldehyde <=> Glycolate. Glycolaldehyde + NAD+ + H2O <=> Glycolate + NADH + H+ (R01333, EC 1.2.1.21). Catalysed by lactaldehyde dehydrogenase / glycolaldehyde dehydrogenase: aldA (JY391_10800).
* Pyridoxine <=> Pyridoxine phosphate. ATP + Pyridoxine <=> ADP + Pyridoxine phosphate (R01909, EC 2.7.1.35). Catalysed by pyridoxine kinase: pdxK (JY391_06905), pdxY (JY391_11750).
* Pyridoxine <=> Pyridoxine phosphate. Pyridoxine + Orthophosphate <=> Pyridoxine phosphate + H2O (R01911, EC 3.1.3.74). Catalysed by sugar-phosphatase / pyridoxal phosphatase: yigL (JY391_21945).
* Glycine <=> L-2-Amino-3-oxobutanoic acid. Acetyl-CoA + Glycine <=> CoA + L-2-Amino-3-oxobutanoic acid (R00371, EC 2.3.1.29). Catalysed by glycine C-acetyltransferase: kbl (JY391_00620).
* Glycine <=> L-Threonine. L-Threonine <=> Glycine + Acetaldehyde (R00751, EC 4.1.2.48). Catalysed by threonine aldolase: ltaE (JY391_13890).
* L-Threonine <=> L-2-Amino-3-oxobutanoic acid. L-Threonine + NAD+ <=> L-2-Amino-3-oxobutanoic acid + NADH + H+ (R01465, EC 1.1.1.103). Catalysed by threonine 3-dehydrogenase: tdh (JY391_00625).
* Ammonia <=> Hydroxylamine. Ammonia + NAD+ + H2O <=> Hydroxylamine + NADH + H+ (R00143, EC 1.7.99.1). Catalysed by hydroxylamine reductase: hcp (JY391_13875).
* Ammonia <=> Carbamoyl phosphate. ATP + Ammonia + HCO3- <=> ADP + Carbamoyl phosphate + H2O (R00150, EC 2.7.2.2). Catalysed by carbamate kinase: JY391_18425, arcC (JY391_19460).
* Carbamoyl phosphate + Oxamate <=> Oxalureate. Carbamoyl phosphate + Oxamate <=> Orthophosphate + Oxalureate (R02937, EC 2.1.3.5). Catalysed by oxamate carbamoyltransferase subunit AllF: JY391_18415; oxamate carbamoyltransferase subunit AllG: JY391_18410; oxamate carbamoyltransferase subunit AllH: JY391_18405.
* Pyruvate <=> (S)-Lactate. (S)-Lactate + 2 Ferricytochrome c <=> Pyruvate + 2 Ferrocytochrome c + 2 H+ (R00196, EC 1.1.2.3). Catalysed by L-lactate dehydrogenase (cytochrome): lldD (JY391_00680).
* Acetate <=> Acetyl adenylate. ATP + Acetate <=> Diphosphate + Acetyl adenylate (R00316, EC 6.2.1.1). Catalysed by acetyl-CoA synthetase: acs.
* Acetyl adenylate <=> Acetyl-CoA. Acetyl adenylate + CoA <=> AMP + Acetyl-CoA (R00236, EC 6.2.1.1). Catalysed by acetyl-CoA synthetase: acs.
* Acetaldehyde <=> Acetate. Acetaldehyde + NADP+ + H2O <=> Acetate + NADPH + H+ (R00711, EC 1.2.1.-). Catalysed by aldehyde dehydrogenase: aldB (JY391_00745).
* Methylphosphonate <=> alpha-D-Ribose 1-methylphosphonate 5-triphosphate. ATP + Methylphosphonate <=> alpha-D-Ribose 1-methylphosphonate 5-triphosphate + Adenine (R10185, EC 2.7.8.37). Catalysed by alpha-D-ribose 1-methylphosphonate 5-triphosphate synthase subunit PhnL: phnL (JY391_20585); alpha-D-ribose 1-methylphosphonate 5-triphosphate synthase subunit PhnI: JY391_20570; alpha-D-ribose 1-methylphosphonate 5-triphosphate synthase subunit PhnH: phnH (JY391_20565); alpha-D-ribose 1-methylphosphonate 5-triphosphate synthase subunit PhnG: phnG (JY391_20560).
* alpha-D-Ribose 1-methylphosphonate 5-triphosphate <=> alpha-D-Ribose 1-methylphosphonate 5-phosphate. alpha-D-Ribose 1-methylphosphonate 5-triphosphate + H2O <=> alpha-D-Ribose 1-methylphosphonate 5-phosphate + Diphosphate (R10186, EC 3.6.1.63). Catalysed by alpha-D-ribose 1-methylphosphonate 5-triphosphate diphosphatase: phnM (JY391_20590).
* alpha-D-Ribose 1-methylphosphonate 5-phosphate <=> alpha-D-Ribose 1,2-cyclic phosphate 5-phosphate. alpha-D-Ribose 1-methylphosphonate 5-phosphate + S-Adenosyl-L-methionine + Reduced acceptor <=> alpha-D-Ribose 1,2-cyclic phosphate 5-phosphate + Methane + L-Methionine + 5'-Deoxyadenosine + Acceptor (R10204, EC 4.7.1.1). Catalysed by alpha-D-ribose 1-methylphosphonate 5-phosphate C-P lyase: phnJ (JY391_20575).
* alpha-D-Ribose 1,2-cyclic phosphate 5-phosphate <=> D-Ribose 1,5-bisphosphate. alpha-D-Ribose 1,2-cyclic phosphate 5-phosphate + H2O <=> D-Ribose 1,5-bisphosphate (R10205, EC 3.1.4.55). Catalysed by phosphoribosyl 1,2-cyclic phosphate phosphodiesterase: phnP (JY391_20605).
* D-Ribose 1,5-bisphosphate <=> 5-Phospho-alpha-D-ribose 1-diphosphate. D-Ribose 1,5-bisphosphate + ATP <=> 5-Phospho-alpha-D-ribose 1-diphosphate + ADP (R06836, EC 2.7.4.23). Catalysed by ribose 1,5-bisphosphokinase: phnN (JY391_20595).
* Methylglyoxal <=> Pyruvate. Methylglyoxal + NAD+ + H2O <=> Pyruvate + NADH + H+ (R00203, EC 1.2.1.22). Catalysed by lactaldehyde dehydrogenase / glycolaldehyde dehydrogenase: aldA.
* Acetyl phosphate <=> Acetate. Acetyl phosphate + H2O <=> Acetate + Orthophosphate (R00317, EC 3.6.1.7). Catalysed by acylphosphatase: yccX (JY391_13415).
* Pyruvate <=> Acetyl-CoA. Acetyl-CoA + Formate <=> CoA + Pyruvate (R00212, EC 2.3.1.54). Catalysed by formate C-acetyltransferase: tdcE (JY391_03190), pflB (JY391_13690).
* Pyruvate <=> (R)-Lactate. (R)-Lactate + NAD+ <=> Pyruvate + NADH + H+ (R00704, EC 1.1.1.28). Catalysed by D-lactate dehydrogenase (quinone): dld (JY391_08225); D-lactate dehydrogenase: JY391_10740.
* Pyruvate <=> L-Cysteine. L-Cysteine + H2O <=> Hydrogen sulfide + Pyruvate + Ammonia (R00782, EC 4.4.1.13, 4.4.1.28). Catalysed by cysteine-S-conjugate beta-lyase: metC; cysteine-S-conjugate beta-lyase: JY391_11675; L-cysteine desulfidase: JY391_16435.
* L-Cystine <=> Thiocysteine. L-Cystine + H2O <=> Pyruvate + Ammonia + Thiocysteine (R02408, EC 4.4.1.13). Catalysed by cysteine-S-conjugate beta-lyase: metC; cysteine-S-conjugate beta-lyase: JY391_11675.
* L-Cysteate <=> 3-Sulfopyruvate. L-Cysteate + 2-Oxoglutarate <=> 3-Sulfopyruvate + L-Glutamate (R02433, EC 2.6.1.1). Catalysed by aspartate aminotransferase: aspC.
* D-Alanine <=> D-Alanyl-D-alanine. ATP + 2 D-Alanine <=> ADP + Orthophosphate + D-Alanyl-D-alanine (R01150, EC 6.3.2.4). Catalysed by D-alanine-D-alanine ligase: ddlA (JY391_16795), JY391_17870.
* Pyruvate <=> Mercaptopyruvate. Mercaptopyruvate + Thioredoxin <=> Hydrogen sulfide + Pyruvate + Thioredoxin disulfide (R03105, EC 2.8.1.2). Catalysed by thiosulfate/3-mercaptopyruvate sulfurtransferase: sseA (JY391_06430).
* L-Cysteine <=> D-Cysteine (R00903, EC 5.1.1.10). Catalysed by amino-acid racemase: JY391_04280.
* D-Cysteine <=> Pyruvate. D-Cysteine + H2O <=> Hydrogen sulfide + Ammonia + Pyruvate (R01874, EC 4.4.1.15). Catalysed by D-cysteine desulfhydrase: dcyD (JY391_09170).
* Pyruvate <=> Acetate. Pyruvate + Ubiquinone + H2O <=> Acetate + Ubiquinol + CO2 (R03145, EC 1.2.5.1). Catalysed by pyruvate dehydrogenase (quinone): poxB (JY391_13885).
* 3-Sulfinylpyruvate <=> 3-Sulfino-L-alanine. 3-Sulfino-L-alanine + 2-Oxoglutarate <=> 3-Sulfinylpyruvate + L-Glutamate (R02619, EC 2.6.1.1). Catalysed by aspartate aminotransferase: aspC.
* L-Cysteine + [Enzyme]-cysteine <=> [Enzyme]-S-sulfanylcysteine. [Enzyme]-cysteine + L-Cysteine <=> [Enzyme]-S-sulfanylcysteine + L-Alanine (R07460, EC 2.8.1.7). Catalysed by cysteine desulfurase: iscS (JY391_06385).
* Pyruvate <=> (R)-Lactate. (R)-Lactate + Quinone <=> Pyruvate + Hydroquinone (R11591, EC 1.1.5.12). Catalysed by D-lactate dehydrogenase (quinone): dld.
* Mercaptopyruvate <=> L-Cysteine. L-Cysteine + 2-Oxoglutarate <=> Mercaptopyruvate + Glutamate (R00896, EC 2.6.1.1). Catalysed by aspartate aminotransferase: aspC.
* Methylglyoxal <=> Hydroxyacetone. Methylglyoxal + NADPH + H+ <=> Hydroxyacetone + NADP+ (R02528, EC 1.1.1.-). Catalysed by NADP-dependent alcohol dehydrogenase: yqhD (JY391_18880).
* Phosphoenolpyruvate <=> Pyruvate. Nucleoside triphosphate + Pyruvate <=> NDP + Phosphoenolpyruvate (R02320, EC 2.7.1.40). Catalysed by pyruvate kinase: pykF, pyk.
* Oxaloacetate <=> L-Aspartate. L-Aspartate + H2O + Oxygen <=> Oxaloacetate + Ammonia + Hydrogen peroxide (R00357, EC 1.4.3.16). Catalysed by L-aspartate oxidase: nadB.
* L-Threonine <=> L-Threonine O-3-phosphate. L-Threonine + ATP <=> L-Threonine O-3-phosphate + ADP (R06531, EC 2.7.1.177). Catalysed by L-threonine kinase: JY391_08700.
* L-Threonine O-3-phosphate <=> D-1-Aminopropan-2-ol O-phosphate. L-Threonine O-3-phosphate <=> D-1-Aminopropan-2-ol O-phosphate + CO2 (R06530, EC 4.1.1.81). Catalysed by threonine-phosphate decarboxylase: JY391_15160.
* 2-Oxoglutarate <=> Succinyl-CoA. 2-Oxoglutarate + CoA + NAD+ <=> Succinyl-CoA + CO2 + NADH + H+ (R08549, EC 1.2.1.105). Catalysed by 2-oxoglutarate dehydrogenase E1 component: sucA; dihydrolipoyl dehydrogenase: lpdA; 2-oxoglutarate dehydrogenase E2 component (dihydrolipoamide succinyltransferase): odhB.
* D-Glutamate <=> D-Glutamine. D-Glutamine + H2O <=> D-Glutamate + Ammonia (R01579, EC 3.5.1.2). Catalysed by glutaminase: glsB, glsA.
* L-Glutamine <=> D-Glutamine (R00579, EC 5.1.1.10). Catalysed by amino-acid racemase: JY391_04280.
* Long-chain acyl-[acyl-carrier protein] <=> 5'-Methylthioadenosine. Acyl-[acyl-carrier protein] + S-Adenosyl-L-methionine <=> Acyl-carrier protein + 5'-Methylthioadenosine + N-Acyl-L-homoserine lactone (R08940, EC 2.3.1.184). Catalysed by acyl homoserine lactone synthase: JY391_03975.
* 4-Hydroxybutanoic acid <=> Succinate semialdehyde. 4-Hydroxybutanoic acid + NAD+ <=> Succinate semialdehyde + NADH + H+ (R01644, EC 1.1.1.61). Catalysed by 4-hydroxybutyrate dehydrogenase / sulfolactaldehyde 3-reductase: yihU.
* 2-Hydroxy-2,4-pentadienoate <=> 2-Hydroxy-6-oxonona-2,4-diene-1,9-dioate. 2-Hydroxy-2,4-pentadienoate + Succinate <=> 2-Hydroxy-6-oxonona-2,4-diene-1,9-dioate + H2O (R02603, EC 3.7.1.14). Catalysed by 2-hydroxy-6-oxonona-2,4-dienedioate hydrolase: JY391_16905.
* 2-Methylprop-2-enoyl-CoA <=> (S)-3-Hydroxyisobutyryl-CoA. 2-Methylprop-2-enoyl-CoA + H2O <=> (S)-3-Hydroxyisobutyryl-CoA (R04224, EC 4.2.1.17). Catalysed by 3-hydroxyacyl-CoA dehydrogenase / enoyl-CoA hydratase / 3-hydroxybutyryl-CoA epimerase: fadJ; 3-hydroxyacyl-CoA dehydrogenase / enoyl-CoA hydratase / 3-hydroxybutyryl-CoA epimerase / enoyl-CoA isomerase: fadB.
* (S)-Methylmalonate semialdehyde <=> Propanoyl-CoA. (S)-Methylmalonate semialdehyde + CoA + NAD+ <=> Propanoyl-CoA + CO2 + NADH + H+ (R00935, EC 1.2.1.27). Catalysed by malonate-semialdehyde dehydrogenase (acetylating) / methylmalonate-semialdehyde dehydrogenase: JY391_05270.
* (9Z,12Z,15Z)-Octadecatrienoic acid <=> Phosphatidylcholine. Phosphatidylcholine + H2O <=> 1-Acyl-sn-glycero-3-phosphocholine + (9Z,12Z,15Z)-Octadecatrienoic acid (R07859, EC 3.1.1.4). Catalysed by phospholipase A1/A2: pldA (JY391_21970).
* (9Z,12Z,15Z)-Octadecatrienoic acid <=> Phosphatidylcholine. Phosphatidylcholine + H2O <=> 2-Acyl-sn-glycero-3-phosphocholine + (9Z,12Z,15Z)-Octadecatrienoic acid (R07860, EC 3.1.1.32). Catalysed by phospholipase A1/A2: pldA.
* D-Phenylalanine <=> Phenylpyruvate. D-Phenylalanine + H2O + Quinone <=> Phenylpyruvate + Ammonia + Hydroquinone (R01374, EC 1.4.5.1). Catalysed by D-amino-acid dehydrogenase: JY391_12855.
* 2,5-Dihydroxybenzoate <=> Maleylpyruvate. 2,5-Dihydroxybenzoate + Oxygen <=> Maleylpyruvate (R02656, EC 1.13.11.4). Catalysed by gentisate 1,2-dioxygenase: gtdA (JY391_08170).
* 3-Fumarylpyruvate <=> Fumarate + Pyruvate. 3-Fumarylpyruvate + H2O <=> Fumarate + Pyruvate (R01085, EC 3.7.1.20). Catalysed by fumarylpyruvate hydrolase: JY391_08175.
* L-Phenylalanine <=> N-Acetyl-L-phenylalanine. Acetyl-CoA + L-Phenylalanine <=> CoA + N-Acetyl-L-phenylalanine (R00693, EC 2.3.1.53). Catalysed by L-phenylalanine/L-methionine N-acetyltransferase: yhhY (JY391_01675).
* L-Phenylalanine <=> 2-Phenylacetamide. L-Phenylalanine + Oxygen <=> 2-Phenylacetamide + CO2 (R00698, EC 1.11.1.21). Catalysed by catalase-peroxidase: katG (JY391_21350).
* Mandelonitrile <=> Prunasin. Prunasin + H2O <=> Mandelonitrile + D-Glucose (R02558, EC 3.2.1.21). Catalysed by beta-glucosidase: bglX (JY391_08230), JY391_12070.
* Prunasin <=> Amygdalin. Prunasin + D-Glucose <=> Amygdalin + H2O (R02985, EC 3.2.1.21). Catalysed by beta-glucosidase: bglX, JY391_12070.
* Quercetin <=> Isoquercitrin. Isoquercitrin + H2O <=> Quercetin + beta-D-Glucose (R13065, EC 3.2.1.21). Catalysed by beta-glucosidase: bglX, JY391_12070.
* 4-Coumaryl alcohol <=> p-Hydroxyphenyl lignin (R04007, EC 1.11.1.21). Catalysed by catalase-peroxidase: katG.
* Coniferyl alcohol <=> Guaiacyl lignin (R02596, EC 1.11.1.21). Catalysed by catalase-peroxidase: katG.
* Sinapyl alcohol <=> Syringyl lignin (R03919, EC 1.11.1.21). Catalysed by catalase-peroxidase: katG.
* Itaconate <=> Itaconyl-CoA. ATP + Itaconate + CoA <=> ADP + Orthophosphate + Itaconyl-CoA (R02404, EC 6.2.1.5). Catalysed by succinyl-CoA synthetase alpha subunit: sucD; succinyl-CoA synthetase beta subunit: sucC.
* Glycerone phosphate <=> Methylglyoxal. Glycerone phosphate <=> Methylglyoxal + Orthophosphate (R01016, EC 4.2.3.3). Catalysed by methylglyoxal synthase: mgsA (JY391_13440).
* 2-Deoxy-5-keto-D-gluconic acid 6-phosphate <=> 2-Deoxy-5-keto-D-gluconic acid. 2-Deoxy-5-keto-D-gluconic acid + ATP <=> 2-Deoxy-5-keto-D-gluconic acid 6-phosphate + ADP (R05661, EC 2.7.1.92). Catalysed by 5-dehydro-2-deoxygluconokinase: iolC (JY391_05305).
* D-Ribulose 5-phosphate <=> D-Ribulose. ATP + D-Ribulose <=> ADP + D-Ribulose 5-phosphate (R01526, EC 2.7.1.16, 2.7.1.47). Catalysed by L-ribulokinase: araB (JY391_18015); D-ribulokinase: JY391_06335.
* GTP <=> GMP. GTP + H2O <=> GMP + Diphosphate (R00426, EC 3.6.1.9). Catalysed by nucleoside triphosphate diphosphatase: mazG.
* GTP <=> Guanosine 3'-diphosphate 5'-triphosphate. ATP + GTP <=> AMP + Guanosine 3'-diphosphate 5'-triphosphate (R00429, EC 2.7.6.5). Catalysed by GTP pyrophosphokinase: relA (JY391_04585); GTP diphosphokinase / guanosine-3',5'-bis(diphosphate) 3'-diphosphatase: spoT (JY391_00465).
* Guanosine 3'-diphosphate 5'-triphosphate <=> Guanosine 3',5'-bis(diphosphate). Guanosine 3'-diphosphate 5'-triphosphate + H2O <=> Guanosine 3',5'-bis(diphosphate) + Orthophosphate (R03409, EC 3.6.1.11, 3.6.1.40). Catalysed by exopolyphosphatase / guanosine-5'-triphosphate,3'-diphosphate pyrophosphatase: ppx (JY391_06525), gppA (JY391_22155).
* Guanosine 3',5'-bis(diphosphate) <=> GDP. Guanosine 3',5'-bis(diphosphate) + H2O <=> GDP + Diphosphate (R00336, EC 3.1.7.2). Catalysed by GTP diphosphokinase / guanosine-3',5'-bis(diphosphate) 3'-diphosphatase: spoT.
* GDP <=> GTP. GTP + Pyruvate <=> GDP + Phosphoenolpyruvate (R00430, EC 2.7.1.40). Catalysed by pyruvate kinase: pykF, pyk.
* GTP <=> 3',5'-Cyclic GMP. GTP <=> 3',5'-Cyclic GMP + Diphosphate (R00434, EC 4.6.1.1). Catalysed by adenylate cyclase, class 1: cyaA (JY391_22025).
* GMP <=> Guanosine. ATP + Guanosine <=> ADP + GMP (R01228, EC 2.7.1.73). Catalysed by inosine kinase: gsk (JY391_16245).
* Guanine <=> GMP. GMP + Diphosphate <=> Guanine + 5-Phospho-alpha-D-ribose 1-diphosphate (R01229, EC 2.4.2.22, 2.4.2.8). Catalysed by hypoxanthine phosphoribosyltransferase: hpt (JY391_17680); xanthine phosphoribosyltransferase: gpt (JY391_17215).
* Xanthine <=> Xanthosine 5'-phosphate. Xanthosine 5'-phosphate + Diphosphate <=> Xanthine + 5-Phospho-alpha-D-ribose 1-diphosphate (R02142, EC 2.4.2.22, 2.4.2.8). Catalysed by hypoxanthine phosphoribosyltransferase: hpt; xanthine phosphoribosyltransferase: gpt.
* Xanthosine 5'-phosphate <=> Xanthosine. Xanthosine 5'-phosphate + H2O <=> Xanthosine + Orthophosphate (R02719, EC 3.1.3.5). Catalysed by 5'-nucleotidase: nagD; 5'/3'-nucleotidase: surE; 5'-nucleotidase / UDP-sugar diphosphatase: JY391_16230.
* Xanthosine <=> Xanthine. Xanthosine + Orthophosphate <=> Xanthine + alpha-D-Ribose 1-phosphate (R02297, EC 2.4.2.1). Catalysed by purine-nucleoside phosphorylase: xapA; purine-nucleoside phosphorylase: deoD; purine/pyrimidine-nucleoside phosphorylase: ppnP.
* dGTP <=> dGMP. dGTP + H2O <=> dGMP + Diphosphate (R01855, EC 3.6.1.-). Catalysed by XTP/dITP diphosphohydrolase: JY391_18615.
* dGTP <=> Deoxyguanosine. dGTP + H2O <=> Deoxyguanosine + Triphosphate (R01856, EC 3.1.5.1). Catalysed by dGTPase: dgt (JY391_17525).
* Deoxyguanosine <=> dGMP. dGMP + H2O <=> Deoxyguanosine + Orthophosphate (R01968, EC 3.1.3.5, 3.1.3.89). Catalysed by 5'-nucleotidase: nagD; 5'/3'-nucleotidase: surE; 5'-deoxynucleotidase: yfbR (JY391_07405); 5'-nucleotidase / UDP-sugar diphosphatase: JY391_16230.
* Deoxyguanosine <=> Guanine. Deoxyguanosine + Orthophosphate <=> Guanine + 2-Deoxy-D-ribose 1-phosphate (R01969, EC 2.4.2.1). Catalysed by purine-nucleoside phosphorylase: xapA; purine-nucleoside phosphorylase: deoD.
* GTP <=> dGTP. GTP + Formate <=> dGTP + CO2 + H2O (R11633, EC 1.1.98.6). Catalysed by ribonucleoside-triphosphate reductase (formate): nrdD (JY391_19530).
* Dihydrofolate <=> Folate. Dihydrofolate + NAD+ <=> Folate + NADH + H+ (R02235, EC 1.5.1.3). Catalysed by dihydrofolate reductase: folA; dihydrofolate reductase (trimethoprim resistance protein): JY391_23165, JY391_23585.
* Folate <=> Tetrahydrofolate. Tetrahydrofolate + 2 NAD+ <=> Folate + 2 NADH + 2 H+ (R00937, EC 1.5.1.3). Catalysed by dihydrofolate reductase: folA; dihydrofolate reductase (trimethoprim resistance protein): JY391_23165, JY391_23585.
* Tetrahydrofolate <=> 10-Formyltetrahydrofolate. 10-Formyltetrahydrofolate + H2O <=> Formate + Tetrahydrofolate (R00944, EC 3.5.1.10). Catalysed by formyltetrahydrofolate deformylase: purU (JY391_10145).
* Folinic acid <=> 5,10-Methenyltetrahydrofolate. ATP + Folinic acid + H+ <=> ADP + Orthophosphate + 5,10-Methenyltetrahydrofolate (R02301, EC 6.3.3.2). Catalysed by 5-formyltetrahydrofolate cyclo-ligase: JY391_03785.
* Tetrahydrofolate <=> 10-Formyltetrahydrofolate. L-Methionyl-tRNA + 10-Formyltetrahydrofolate <=> Tetrahydrofolate + N-Formylmethionyl-tRNA (R03940, EC 2.1.2.9). Catalysed by methionyl-tRNA formyltransferase: fmt (JY391_02370).
* Tetrahydrofolate <=> 5,10-Methenyltetrahydrofolate. 5'-Phosphoribosylglycinamide + 5,10-Methenyltetrahydrofolate + H2O <=> 5'-Phosphoribosyl-N-formylglycinamide + Tetrahydrofolate (R04326, EC 2.1.2.2). Catalysed by phosphoribosylglycinamide formyltransferase 1: purN.
* Folate <=> Tetrahydrofolate. Tetrahydrofolate + 2 NADP+ <=> Folate + 2 NADPH + 2 H+ (R00940, EC 1.5.1.3). Catalysed by dihydrofolate reductase: folA; dihydrofolate reductase (trimethoprim resistance protein): JY391_23165, JY391_23585.
* Dihydrofolate <=> Folate. Dihydrofolate + NADP+ <=> Folate + NADPH + H+ (R02236, EC 1.5.1.3). Catalysed by dihydrofolate reductase: folA; dihydrofolate reductase (trimethoprim resistance protein): JY391_23165, JY391_23585.
* Hydrogen sulfide <=> Thiosulfate. Thiosulfate + Menaquinol <=> Sulfite + Hydrogen sulfide + Menaquinone (R10149, EC 1.8.5.5). Catalysed by thiosulfate reductase cytochrome b subunit: JY391_11955.
* Thiosulfate <=> Sulfite. Thiosulfate + Cyanide ion <=> Sulfite + Thiocyanate (R01931, EC 2.8.1.1). Catalysed by thiosulfate/3-mercaptopyruvate sulfurtransferase: sseA; thiosulfate sulfurtransferase: glpE (JY391_01745).
* P1,P4-Bis(5'-adenosyl)tetraphosphate <=> ADP. P1,P4-Bis(5'-adenosyl)tetraphosphate + H2O <=> 2 ADP (R00125, EC 3.6.1.41). Catalysed by bis(5'-nucleosyl)-tetraphosphatase (symmetrical): apaH (JY391_18080).
* AMP <=> Adenine. AMP + H2O <=> Adenine + D-Ribose 5-phosphate (R00182, EC 3.2.2.4). Catalysed by AMP nucleosidase: JY391_08935; pyrimidine/purine-5'-nucleotide nucleosidase: ppnN (JY391_04525).
* Adenosine <=> Adenine. Adenosine + Orthophosphate <=> Adenine + alpha-D-Ribose 1-phosphate (R01561, EC 2.4.2.1). Catalysed by purine-nucleoside phosphorylase: xapA; purine-nucleoside phosphorylase: deoD; purine-nucleoside/S-methyl-5'-thioadenosine phosphorylase / adenosine deaminase: pgeF; purine/pyrimidine-nucleoside phosphorylase: ppnP.
* AMP <=> Adenine. AMP + Diphosphate <=> Adenine + 5-Phospho-alpha-D-ribose 1-diphosphate (R00190, EC 2.4.2.7). Catalysed by adenine phosphoribosyltransferase: apt (JY391_16285).
* ATP <=> AMP. ATP + H2O <=> AMP + Diphosphate (R00087, EC 3.6.1.9). Catalysed by nucleoside triphosphate diphosphatase: mazG.
* ATP <=> 3',5'-Cyclic AMP. ATP <=> 3',5'-Cyclic AMP + Diphosphate (R00089, EC 4.6.1.1). Catalysed by adenylate cyclase, class 1: cyaA.
* 3',5'-Cyclic AMP <=> AMP. 3',5'-Cyclic AMP + H2O <=> AMP (R00191, EC 3.1.4.53). Catalysed by 3',5'-cyclic-AMP phosphodiesterase: cpdA (JY391_18975).
* dATP <=> dADP. dATP + Pyruvate <=> dADP + Phosphoenolpyruvate (R01138, EC 2.7.1.40). Catalysed by pyruvate kinase: pykF, pyk.
* dADP <=> dAMP. ATP + dAMP <=> ADP + dADP (R01547, EC 2.7.4.3). Catalysed by adenylate kinase: adk.
* dAMP <=> Deoxyadenosine. dAMP + H2O <=> Deoxyadenosine + Orthophosphate (R02088, EC 3.1.3.5, 3.1.3.89). Catalysed by 5'-nucleotidase: nagD; 5'/3'-nucleotidase: surE; 5'-deoxynucleotidase: yfbR; 5'-nucleotidase / UDP-sugar diphosphatase: JY391_16230.
* Deoxyadenosine <=> Deoxyinosine. Deoxyadenosine + H2O <=> Deoxyinosine + Ammonia (R02556, EC 3.5.4.4). Catalysed by adenosine deaminase: add.
* Deoxyadenosine <=> Adenine. Deoxyadenosine + Orthophosphate <=> Adenine + 2-Deoxy-D-ribose 1-phosphate (R02557, EC 2.4.2.1). Catalysed by purine-nucleoside phosphorylase: xapA; purine-nucleoside phosphorylase: deoD.
* ATP <=> dATP. ATP + Formate <=> dATP + CO2 + H2O (R11634, EC 1.1.98.6). Catalysed by ribonucleoside-triphosphate reductase (formate): nrdD.
* Dimethyl sulfide <=> Dimethyl sulfoxide. Dimethyl sulfide + Menaquinone + H2O <=> Dimethyl sulfoxide + Menaquinol (R09501, EC 1.8.5.3). Catalysed by anaerobic dimethyl sulfoxide reductase subunit A: JY391_20435; anaerobic dimethyl sulfoxide reductase subunit B: dmsB (JY391_13745), dmsB (JY391_20430); anaerobic dimethyl sulfoxide reductase subunit C: JY391_20425.
* L-Methionine <=> L-Methionine S-oxide. L-Methionine + Thioredoxin disulfide + H2O <=> L-Methionine S-oxide + Thioredoxin (R02025, EC 1.8.4.14). Catalysed by L-methionine (R)-S-oxide reductase: JY391_13070.
* Cob(I)yrinate a,c diamide <=> Adenosyl cobyrinate a,c diamide. Cob(I)yrinate a,c diamide + ATP <=> Adenosyl cobyrinate a,c diamide + Triphosphate (R05220, EC 2.5.1.17). Catalysed by cob(I)alamin adenosyltransferase: cobO.
